AGORA2 Escherichia coli P0304777 3: Tyrosine metabolism
Organism: Escherichia coli P0304777 3
16 reactions and 16 genes.

- 3-Hydroxyphenylacetate + H+ + NADH + O2 -> (3,4-dihydroxyphenyl)acetate + H2O + NAD+ in the cytosol. 3-Hydroxyphenylacetate,NADH:oxygen oxidoreductase (3-hydroxylating) (EC 1.14.13.3), encoded by ECP03047773_RS00335.
- (3,4-dihydroxyphenyl)acetate + O2 -> 5-Carboxymethyl-2-hydroxymuconate semialdehyde + H+ in the cytosol. 3,4-dihydroxyphenylacetate 2,3-dioxygenase (EC 1.13.11.15), encoded by ECP03047773_RS00305.
- 5-Carboxymethyl-2-hydroxymuconate semialdehyde + H2O + NAD+ -> 5-Carboxymethyl-2-hydroxymuconate + 2 H+ + NADH in the cytosol. 4 carboxy 2 hydroxymuconate 6 semialdehyde dehydrogenase (EC 1.1.1.312), encoded by ECP03047773_RS00300.
- 5-Carboxymethyl-2-hydroxymuconate <-> 5-Carboxy-2-oxohept-3-enedioate in the cytosol. 5 carboxymethyl 2 hydroxymuconate delta isomerase (EC 5.3.3.10), encoded by ECP03047773_RS00310.
- 5-Carboxy-2-oxohept-3-enedioate + H+ -> 2-Hydroxyhepta-2-4-dienedioate + CO2 in the cytosol. 5 carboxy 2 oxohept 3 enedioate decarboxylation (EC 4.1.1.68), encoded by ECP03047773_RS00295.
- 2-Hydroxyhepta-2-4-dienedioate <-> 2-Oxohept-3-ene-1,7-dioate in the cytosol. 2-hydroxyhepta-2,4-diene-1,7-dioate isomerase (EC 4.1.1.68), encoded by ECP03047773_RS00295.
- 2-Oxohept-3-ene-1,7-dioate + H2O -> 2,4-Dihydroxyhept-2-enedioate in the cytosol. 2-oxo-hept-3-ene-1,7-dioate hydratase (EC 4.2.1.-), encoded by ECP03047773_RS00315.
- 2,4-Dihydroxyhept-2-enedioate -> Pyruvate + Succinic semialdehyde in the cytosol. 2,4-dihydroxyhept-2-ene-1,7-dioic acid aldolase (EC 4.1.2.52), encoded by ECP03047773_RS00320.
- 4-hydroxyphenylacetate + H+ + NADH + O2 -> (3,4-dihydroxyphenyl)acetate + H2O + NAD+ in the cytosol. 4-hydroxyphenylacetate,nadh[c]:oxygen oxidoreductase (3-hydroxylating) (EC 1.14.13.3), encoded by ECP03047773_RS00335.
- L-Arogenate + NAD+ <-> CO2 + NADH + L-tyrosine in the cytosol. Arogenate dehydrogenase (NAD+) (EC 1.3.1.43), encoded by 1116165.3.3105_10_23.peg.
- S-Adenosyl-L-methionine + NADPH + L-tyrosine <-> 5-Deoxyadenosine + H+ + Iminoglycine + L-methionine + NADP+ + p-Cresol in the cytosol. 2-iminoacetate synthase, encoded by 1116165.3.4619.peg.
- 2-Oxoglutarate + L-tyrosine <-> 3-(4-hydroxyphenyl)pyruvate + L-glutamate in the cytosol. Tyrosine Transaminase (EC 2.6.1.1, 2.6.1.5, 2.6.1.57, 2.6.1.9), encoded by 1116165.3.1250_21.peg or 1116165.3.2456_20.peg or 1116165.3.4700_16.peg or 1116165.3.5047_21.peg.
- 3-(4-hydroxyphenyl)pyruvate + O2 -> CO2 + homogentisate in the cytosol. 4-Hydroxyphenylpyruvate:Oxygen Oxidoreductase (EC 1.13.11.27), encoded by ECP03047773_RS01155.
- NAD+ + Prephenate -> 3-(4-hydroxyphenyl)pyruvate + CO2 + NADH in the cytosol. prephenate dehydrogenase (EC 1.3.1.12), encoded by 1116165.3.3105_10_23.peg.
- NADP+ + Prephenate -> 3-(4-hydroxyphenyl)pyruvate + CO2 + NADPH in the cytosol. PrephenateNADP+ oxidoreductase(decarboxylating) (EC 1.3.1.13), encoded by ECP03047773_RS09275.
- H2O + O2 + Tyramine -> (4-hydroxyphenyl)acetaldehyde + Hydrogen peroxide + Ammonium in the cytosol. Tyramine:Oxygen Oxidoreductase (Deaminating) (Flavin-Containing) (Cytosol) (EC 1.4.3.21, 1.4.3.4, 1.4.9.2, 1.4.99.4), encoded by ECP03047773_RS15460.

Genes: 1116165.3.4619.peg, ECP03047773_RS01155, ECP03047773_RS00335, ECP03047773_RS00300, ECP03047773_RS00295, ECP03047773_RS00310, ECP03047773_RS00320, ECP03047773_RS00305, 1116165.3.3105_10_23.peg, ECP03047773_RS00315, ECP03047773_RS09275, ECP03047773_RS15460, 1116165.3.1250_21.peg, 1116165.3.2456_20.peg, 1116165.3.4700_16.peg, 1116165.3.5047_21.peg